EMBL GEMs Eubacterium plexicaudatum ASF492: Alternate Carbon Metabolism
Organism: Eubacterium plexicaudatum ASF492
90 reactions and 88 genes.
The model file names no subsystems; reactions are grouped by the subsystem or pathway that their identifiers have in BiGG, VMH, KEGG or MetaCyc, so a group may be only a fragment of its pathway.

reaction | equation | compartment | EC | gene rule | PMID
Arbutin 6-phosphate glucohydrolase | Arbutin 6-phosphate + H2O → D-Glucose 6-phosphate + Hydroquinone | cytosol | 3.2.1.86 | WP_004053613.1 or WP_004067096.1 | -
Fructoselysine phosphate deglycase | Fructoselysine Phosphate + H2O ⇌ D-Glucose 6-phosphate + L-Lysine | cytosol | - | - | -
Phosphoglucomutase | D-Glucose 1-phosphate ⇌ D-Glucose 6-phosphate | cytosol | 5.4.2.5 | WP_004052623.1 or WP_004058154.1 or WP_004065531.1 or WP_040471172.1 | -
N-Acetylneuraminate lyase | N-Acetylneuraminate → N-Acetyl-D-mannosamine + Pyruvate | cytosol | 4.1.3.3 | WP_004054355.1 | -
N-acetyl-D-mannosamine kinase | N-Acetyl-D-mannosamine + ATP → N-Acetyl-D-mannosamine 6-phosphate + ADP + H+ | cytosol | 2.7.1.60 | WP_004055704.1 or WP_004058885.1 or WP_004064667.1 | -
N-acetylmannosamine 6-phosphate epimerase | N-Acetyl-D-mannosamine 6-phosphate ⇌ N-Acetyl-D-glucosamine 6-phosphate | cytosol | 5.1.3.9 | WP_004054358.1 | -
N-acetylglucosamine-6-phosphate deacetylase | N-Acetyl-D-glucosamine 6-phosphate + H2O → Acetate + D-Glucosamine 6-phosphate | cytosol | 3.5.1.25 | WP_004054346.1 | -
Glucosamine-6-phosphate deaminase | D-Glucosamine 6-phosphate + H2O → D-Fructose 6-phosphate + Ammonium | cytosol | 3.5.99.6 | WP_004054360.1 | -
Mannose-6-phosphate isomerase | D-Mannose 6-phosphate ⇌ D-Fructose 6-phosphate | cytosol | 5.3.1.8 | WP_004053147.1 or WP_004063958.1 or WP_051075094.1 | -
Alcohol dehydrogenase (glycerol) | D-Glyceraldehyde + H+ + NADH ⇌ Glycerol + NAD+ | cytosol | 1.1.1.72 | - | -
Glycerol kinase | ATP + Glycerol → ADP + Glycerol 3-phosphate + H+ | cytosol | 2.7.1.30 | WP_004052300.1 or WP_004062108.1 | -
Glycerol-3-phosphate dehydrogenase (NADP) | Glycerol 3-phosphate + NADP+ ⇌ Dihydroxyacetone phosphate + H+ + NADPH | cytosol | 1.1.1.94 | WP_004066682.1 | -
L-fuculose 1-phosphate aldolase | L-Fuculose 1-phosphate ⇌ Dihydroxyacetone phosphate + L-Lactaldehyde | cytosol | 4.1.2.17 | WP_004061594.1 | -
Rhamnulose-1-phosphate aldolase | L-Rhamnulose 1-phosphate ⇌ Dihydroxyacetone phosphate + L-Lactaldehyde | cytosol | 4.1.2.19 | - | -
Tagatose-bisphosphate aldolase | D-Tagatose 1,6-biphosphate ⇌ Dihydroxyacetone phosphate + Glyceraldehyde 3-phosphate | cytosol | 4.1.2.40 | - | -
Lactaldehyde dehydrogenase | H2O + L-Lactaldehyde + NAD+ → 2 H+ + L-Lactate + NADH | cytosol | 1.2.1.22 | - | -
Alcohol dehydrogenase (butanol) | NAD+ + Butanol ⇌ Butanal + H+ + NADH | cytosol | 1.1.1, 1.1.1.- | - | -
Butyraldehyde:ferredoxin oxidoreductase | Butanal + H2O + Ferredoxin (oxidized form 4:2) ⇌ Butyrate (n-C4:0) + 3 H+ + Ferredoxin (reduced form 4:2) | cytosol | - | - | -
Pyruvate synthase | 2-Oxobutanoate + CoA + Ferredoxin (oxidized form 4:2) ⇌ CO2 + H+ + Propanoyl-CoA + Ferredoxin (reduced form 4:2) | cytosol | - | - | -
4-methyl-2-oxopentaoate dehydrogenase (ferredoxin) | 4-Methyl-2-oxopentanoate + CoA + Ferredoxin (oxidized form 4:2) ⇌ CO2 + H+ + Isovaleryl-CoA + Ferredoxin (reduced form 4:2) | cytosol | - | - | -
3-oxoacid CoA-transferase (Succinyl-CoA: 3-methylbutanoate) | Succinyl-CoA + 3-Methylbutanoic acid ⇌ Succinate + Isovaleryl-CoA | cytosol | - | WP_004064430.1 | -
Phosphate acetyltransferase | Phosphate + Propanoyl-CoA → CoA + Propanoyl phosphate | cytosol | 2.3.1.8 | WP_004061718.1 | -
Propionate kinase | ADP + Propanoyl phosphate ⇌ ATP + Propionate (n-C3:0) | cytosol | 2.7.2.15 | WP_004066062.1 | -
Acetate-CoA ligase (ADP-forming) | ATP + CoA + Propionate (n-C3:0) → ADP + Phosphate + Propanoyl-CoA | cytosol | 6.2.1.13 | - | -
L-fucose isomerase | D Arabinose ⇌ D-Ribulose | cytosol | 5.3.1.3 | WP_004061641.1 or WP_085951405.1 | -
L-arabinose isomerase | L-Arabinose ⇌ L-Ribulose | cytosol | 5.3.1.4 | WP_004064632.1 | -
L-ribulokinase (L-ribulose) | ATP + L-Ribulose → ADP + H+ + L-Ribulose 5-phosphate | cytosol | 2.7.1.16 | WP_004064396.1 | -
L-ribulose-phosphate 4-epimerase | L-Ribulose 5-phosphate ⇌ D-Xylulose 5-phosphate | cytosol | 5.1.3.4 | WP_004064636.1 | -
6-phospho-beta-glucosidase | H2O + 6pgg c → D-Glucose 6-phosphate + D-Glucose | cytosol | - | WP_004067096.1 | -
3,5-cyclic-nucleotide phosphodiesterase | H2O + Cyclic diguanosine monophosphate → H+ + 5-Phosphoguanylyl(3->5)guanosine | cytosol | - | WP_004052632.1 or WP_004053856.1 or WP_004061708.1 or WP_004064258.1 or WP_004064686.1 or WP_004065449.1 | -
Deoxyribokinase | ATP + Deoxyribose → 2-Deoxy-D-ribose 5-phosphate + ADP + H+ | cytosol | 2.7.1.15 | WP_004061214.1 | -
Deoxyribose-phosphate aldolase | 2-Deoxy-D-ribose 5-phosphate → Acetaldehyde + Glyceraldehyde 3-phosphate | cytosol | 4.1.2.4 | WP_004056283.1 | -
Phosphopentomutase 2 (deoxyribose) | 2-Deoxy-D-ribose 1-phosphate ⇌ 2-Deoxy-D-ribose 5-phosphate | cytosol | 5.4.2.7 | WP_004056285.1 | -
L-fucose isomerase | L-Fucose ⇌ L-fuculose | cytosol | 5.3.1.3 | WP_004061641.1 | -
L-fuculokinase | ATP + L-fuculose → ADP + L-Fuculose 1-phosphate + H+ | cytosol | 2.7.1.51 | - | -
Beta-fructofuranosidase | H2O + Sucrose 6-phosphate → D-Fructose + D-Glucose 6-phosphate | cytosol | 3.2.1.26 | WP_004053097.1 | -
Hexokinase (D-fructose:ATP) | ATP + D-Fructose → ADP + D-Fructose 6-phosphate + H+ | cytosol | 2.7.1.4 | WP_004053698.1 | -
Fructose-1-phosphate kinase | ATP + D-Fructose 1-phosphate → ADP + D-Fructose 1,6-bisphosphate + H+ | cytosol | 2.7.1.56 | WP_004061789.1 | -
Fructoselysine 3-epimerase | Psicoselysine ⇌ Fructoselysine | cytosol | - | WP_004061419.1 | -
Fructoselysine Kinase | ATP + Fructoselysine → ADP + Fructoselysine Phosphate + H+ | cytosol | - | WP_004061427.1 | -
A-galactosidase (melibiose) | H2O + Melibiose → D-Galactose + D-Glucose | cytosol | 3.2.1.22 | WP_004054719.1 or WP_004063772.1 or WP_004066649.1 | -
Galactokinase | ATP + D-Galactose ⇌ ADP + Alpha-D-Galactose 1-phosphate + H+ | cytosol | 2.7.1.6 | WP_040469908.1 | -
Glucarate dehydratase | D-Glucarate → 5-Dehydro-4-deoxy-D-glucarate + H2O | cytosol | 4.2.1.40 | WP_004053450.1 | -
5-dehydro-4-deoxyglucarate aldolase | 5-Dehydro-4-deoxy-D-glucarate → 2-Hydroxy-3-oxopropanoate + Pyruvate | cytosol | 4.1.2.20 | - | -
Tartronate semialdehyde reductase | 2-Hydroxy-3-oxopropanoate + H+ + NADH ⇌ (R)-Glycerate + NAD+ | cytosol | 1.1.1.60 | WP_004053447.1 | -
Galactitol-1-phosphate dehydrogenase | Galactitol 1-phosphate + NAD+ ⇌ H+ + NADH + D-Tagatose 6-phosphate | cytosol | 1.1.1.251, 1.1.1. | WP_004058044.1 | -
Phosphofructokinase | ATP + D-Tagatose 6-phosphate → ADP + H+ + D-Tagatose 1,6-biphosphate | cytosol | 2.7.1.56 | WP_004063437.1 | -
Glucuronate isomerase (D-glucuronate) | D-Glucuronate ⇌ D-Fructuronate | cytosol | 5.3.1.12 | WP_004064819.1 | -
Mannonate oxidoreductase | D-Mannonate + NAD+ ⇌ D-Fructuronate + H+ + NADH | cytosol | 1.1.1.57 | - | -
Glucuronate isomerase (D-galacturonate) | D-Galacturonate ⇌ D-Tagaturonate | cytosol | 5.3.1.12 | WP_004064819.1 | -
Hexokinase (D-mannose:ATP) | ATP + D-Mannose → ADP + H+ + D-Mannose 6-phosphate | cytosol | 2.7.1.7 | - | -
Phosphomannomutase | D-Mannose 1-phosphate ⇌ D-Mannose 6-phosphate | cytosol | 5.4.2.8 | WP_004066904.1 | -
Ketoinositol reductase | Myo-Inositol + NADP+ ⇌ H+ + NADPH + 2-Inosose | cytosol | - | WP_004061211.1 or WP_004066845.1 | -
B-galactosidase | H2O + Lactose → D-Galactose + D-Glucose | cytosol | 3.2.1.23 | WP_004052359.1 or WP_004061680.1 or WP_004064721.1 or WP_004066528.1 or WP_040469775.1 | -
B-galactosidase | H2O + Lactose → D-Galactose + D-Glucose | periplasm | 3.2.1.23 | WP_040469775.1 | -
Lyxose isomerase | L-Lyxose → L-Xylulose | cytosol | 5.3.1.- | WP_004063928.1 | -
L-xylulokinase | ATP + L-Xylulose → ADP + H+ + L-Xylulose 5-phosphate | cytosol | 2.7.1.53 | - | -
L-xylulose 5-phosphate 3-epimerase | L-Xylulose 5-phosphate → L-Ribulose 5-phosphate | cytosol | 5.1.3.22 | WP_004064636.1 | -
2-O-alpha-mannosyl-6-phosphate-D-glycerate hydrolase | H2O + 2(alpha-D-Mannosyl-6-phosphate)-D-glycerate → (R)-Glycerate + D-Mannose 6-phosphate | cytosol | 3.2.1.170 | WP_004053978.1 | -
Methylmalonyl-CoA decarboxylase | H+ + (S)-Methylmalonyl-CoA → CO2 + Propanoyl-CoA | cytosol | 4.1.1.9 | - | -
D-mannonate hydrolyase | D-Mannonate → 2-Dehydro-3-deoxy-D-gluconate + H2O | cytosol | 4.2.1.8 | WP_004064820.1 | -
2-dehydro-3-deoxygluconokinase | 2-Dehydro-3-deoxy-D-gluconate + ATP → 2-Dehydro-3-deoxy-D-gluconate 6-phosphate + ADP + H+ | cytosol | 2.7.1.45 | WP_004064799.1 | -
Maltose trehalose isomerase | Trehalose ⇌ Maltose | cytosol | 5.4.99.16 | WP_004053696.1 | -
Amylomaltase (maltotriose) | Maltose + Maltotriose → D-Glucose + Maltotetraose | cytosol | 2.4.1.25 | WP_004054339.1 | -
Amylomaltase (maltotetraose) | Maltose + Maltotetraose → D-Glucose + Maltopentaose | cytosol | 2.4.1.25 | WP_004054339.1 | -
Amylomaltase (maltopentaose) | Maltose + Maltopentaose → D-Glucose + Maltohexaose | cytosol | 2.4.1.25 | WP_004054339.1 | -
Amylomaltase (maltohexaose) | Maltose + Maltohexaose → D-Glucose + Maltoheptaose | cytosol | 2.4.1.25 | WP_004054339.1 | -
Maltodextrin glucosidase (maltoheptaose) | H2O + Maltoheptaose → D-Glucose + Maltohexaose | cytosol | 3.2.1.20 | WP_004054719.1 or WP_004058305.1 | -
Maltodextrin glucosidase (maltohexaose) | H2O + Maltohexaose → D-Glucose + Maltopentaose | cytosol | 3.2.1.20 | WP_004054719.1 or WP_004058305.1 | -
Maltodextrin glucosidase (maltopentaose) | H2O + Maltopentaose → D-Glucose + Maltotetraose | cytosol | 3.2.1.74 | WP_004054719.1 or WP_004058305.1 | -
Maltodextrin glucosidase (maltotetraose) | H2O + Maltotetraose → D-Glucose + Maltotriose | cytosol | - | WP_004054719.1 or WP_004058305.1 or WP_004064872.1 | -
Maltodextrin glucosidase (maltotriose) | H2O + Maltotriose → D-Glucose + Maltose | cytosol | 3.2.1.20 | WP_004054719.1 or WP_004058305.1 or WP_004064872.1 | -
Maltodextrin phosphorylase (maltopentaose) | Maltopentaose + Phosphate ⇌ D-Glucose 1-phosphate + Maltotetraose | cytosol | 2.4.1.1 | WP_004054330.1 | -
Maltodextrin phosphorylase (maltohexaose) | Maltohexaose + Phosphate ⇌ D-Glucose 1-phosphate + Maltopentaose | cytosol | 2.4.1.1 | WP_004054330.1 | -
Maltodextrin phosphorylase (maltoheptaose) | Maltoheptaose + Phosphate ⇌ D-Glucose 1-phosphate + Maltohexaose | cytosol | 2.4.1.1 | WP_004054330.1 | -
2-Oxobutanoate formate lyase | 2-Oxobutanoate + CoA → Formate + Propanoyl-CoA | cytosol | 2.3.1.54 | WP_004061588.1 and WP_004061590.1 | -
2-oxopent-4-enoate hydratase | H2O + 2-Oxopent-4-enoate → 4-Hydroxy-2-oxopentanoate | cytosol | 4.2.1.80 | - | -
4-hydroxy-2-oxopentanoate aldolase | 4-Hydroxy-2-oxopentanoate → Acetaldehyde + Pyruvate | cytosol | 4.1.3.39 | WP_004062317.1 | -
Phenylacetate-CoA ligase | ATP + CoA + Phenylacetic acid → AMP + Phenylacetyl-CoA + Diphosphate | cytosol | 6.2.1.30 | WP_004061826.1 or WP_004065921.1 | -
Phosphoglycolate phosphatase | 2-Phosphoglycolate + H2O → Glycolate + Phosphate | cytosol | 3.1.3.18 | WP_004053423.1 or WP_004054326.1 or WP_004055690.1 or WP_004058154.1 or WP_004064468.1 or WP_004065856.1 | -
Phosphopentomutase | Alpha-D-Ribose 1-phosphate ⇌ Alpha-D-Ribose 5-phosphate | cytosol | 5.4.2, 5.4.2.2, 5.4.2.7 | WP_004056285.1 | -
Ribokinase | ATP + D-Ribose → ADP + H+ + Alpha-D-Ribose 5-phosphate | cytosol | 2.7.1.15 | WP_004061214.1 | -
L-rhamnose isomerase | L-Rhamnose ⇌ L-Rhamnulose | cytosol | 5.3.1.14 | WP_004063928.1 | -
Rhamnulokinase | ATP + L-Rhamnulose → ADP + H+ + L-Rhamnulose 1-phosphate | cytosol | 2.7.1.5 | WP_040470237.1 or WP_085951422.1 | -
Sucrose hydrolyzing enzyme | H2O + Sucrose → D-Fructose + D-Glucose | cytosol | 3.2.1.48 | WP_004053097.1 or WP_004058305.1 | -
Trehalose-6-phosphate hydrolase | H2O + Alpha,alpha'-Trehalose 6-phosphate → D-Glucose 6-phosphate + D-Glucose | cytosol | 3.2.1.93 | WP_004061780.1 | -
Alpha,alpha-trehalase (periplasm) | H2O + Trehalose → 2 D-Glucose | periplasm | 3.2.1.28 | - | -
UDPglucose 4-epimerase | UDPglucose ⇌ UDPgalactose | cytosol | 5.1.3.2 | WP_004053595.1 or WP_004057250.1 or WP_004058030.1 or WP_004061576.1 or WP_004063955.1 or WP_004063960.1 | -
Xylose isomerase | D-Xylose ⇌ D-Xylulose | cytosol | 5.3.1.5 | - | -
Xylulokinase | ATP + D-Xylulose → ADP + H+ + D-Xylulose 5-phosphate | cytosol | 2.7.1.17 | WP_004064754.1 | -

Genes: WP_004053613.1, WP_004067096.1, WP_004054355.1, WP_004054346.1, WP_004054339.1, WP_004054358.1, WP_004055704.1, WP_004058885.1, WP_004064667.1, WP_004061641.1, WP_085951405.1, WP_004064632.1, WP_004052632.1, WP_004053856.1, WP_004061708.1, WP_004064258.1, WP_004064686.1, WP_004065449.1, WP_004064799.1, WP_004061214.1, WP_004056283.1, WP_004061594.1, WP_004053097.1, WP_004061789.1, WP_004061419.1, WP_004061427.1, WP_004066682.1, WP_004054360.1, WP_040469908.1, WP_004054719.1, WP_004063772.1, WP_004066649.1, WP_004053450.1, WP_004058044.1, WP_004052300.1, WP_004062108.1, WP_004064819.1, WP_004053698.1, WP_004062317.1, WP_004061211.1, WP_004066845.1, WP_004052359.1, WP_004061680.1, WP_004064721.1, WP_004066528.1, WP_040469775.1, WP_004063928.1, WP_004053147.1, WP_004063958.1, WP_051075094.1, WP_004053978.1, WP_004058305.1, WP_004064872.1, WP_004054330.1, WP_004064820.1, WP_004053696.1, WP_004061588.1, WP_004061590.1, WP_004064430.1, WP_004061826.1, WP_004065921.1, WP_004063437.1, WP_004053423.1, WP_004054326.1, WP_004055690.1, WP_004058154.1, WP_004064468.1, WP_004065856.1, WP_004052623.1, WP_004065531.1, WP_040471172.1, WP_004066904.1, WP_004066062.1, WP_004056285.1, WP_004061718.1, WP_004064396.1, WP_004064636.1, WP_040470237.1, WP_085951422.1, WP_004061780.1, WP_004053447.1, WP_004053595.1, WP_004057250.1, WP_004058030.1, WP_004061576.1, WP_004063955.1, WP_004063960.1, WP_004064754.1